# Biosynthesis of amino acids - Acinetobacter pseudolwoffii XMC5X702
KEGG pathway apse01230
Organism: Acinetobacter pseudolwoffii XMC5X702 (Prokaryotes > Bacteria > other Gammaproteobacteria > Moraxellales)
Derived from the reference map by orthology, which does not show that the pathway is active here.
Only part of this genome's gene assignments is listed here.
Class: Pathway map

Serine biosynthesis, glycerate-3P => serine (module M00020, partly present):
1) 3-Phospho-D-glycerate <=> 3-Phosphonooxypyruvate. 3-Phospho-D-glycerate + NAD+ <=> 3-Phosphonooxypyruvate + NADH + H+ (R01513, EC 1.1.1.95). Catalysed by D-3-phosphoglycerate dehydrogenase / 2-oxoglutarate reductase: serA (LDO52_01675).
2) 3-Phosphonooxypyruvate <=> O-Phospho-L-serine. Reaction R04173.
3) O-Phospho-L-serine => L-Serine. O-Phospho-L-serine + H2O <=> L-Serine + Orthophosphate (R00582, EC 3.1.3.3). Catalysed by phosphoserine phosphatase: serB (LDO52_13880).

Further reactions:
  Pyruvate => (S)-2-Acetolactate. (S)-2-Acetolactate + CO2 <=> 2 Pyruvate (R00226, EC 2.2.1.6). Catalysed by acetolactate synthase I/III small subunit: ilvN (LDO52_12015).
  2-Oxobutanoate => (S)-2-Aceto-2-hydroxybutanoate. Pyruvate + 2-Oxobutanoate <=> (S)-2-Aceto-2-hydroxybutanoate + CO2 (R08648, EC 2.2.1.6). Catalysed by acetolactate synthase I/III small subunit: ilvN.
  (2S,4S)-4-Hydroxy-2,3,4,5-tetrahydrodipicolinate => 2,3,4,5-Tetrahydrodipicolinate. 2,3,4,5-Tetrahydrodipicolinate + NAD+ + H2O <=> (2S,4S)-4-Hydroxy-2,3,4,5-tetrahydrodipicolinate + NADH + H+ (R04198, EC 1.17.1.8). Catalysed by 4-hydroxy-tetrahydrodipicolinate reductase: dapB (LDO52_00285).
  (2S,4S)-4-Hydroxy-2,3,4,5-tetrahydrodipicolinate => 2,3,4,5-Tetrahydrodipicolinate. 2,3,4,5-Tetrahydrodipicolinate + NADP+ + H2O <=> (2S,4S)-4-Hydroxy-2,3,4,5-tetrahydrodipicolinate + NADPH + H+ (R04199, EC 1.17.1.8). Catalysed by 4-hydroxy-tetrahydrodipicolinate reductase: dapB.
  LL-2,6-Diaminoheptanedioate <=> meso-2,6-Diaminoheptanedioate (R02735, EC 5.1.1.7). Catalysed by diaminopimelate epimerase: dapF (LDO52_04165).
  2,3,4,5-Tetrahydrodipicolinate => N-Succinyl-2-L-amino-6-oxoheptanedioate. Succinyl-CoA + 2,3,4,5-Tetrahydrodipicolinate + H2O <=> CoA + N-Succinyl-2-L-amino-6-oxoheptanedioate (R04365, EC 2.3.1.117). Catalysed by 2,3,4,5-tetrahydropyridine-2,6-dicarboxylate N-succinyltransferase: dapD (LDO52_04510).
  N-Acetyl-L-glutamate => N-Acetyl-L-glutamate 5-phosphate. ATP + N-Acetyl-L-glutamate <=> ADP + N-Acetyl-L-glutamate 5-phosphate (R02649, EC 2.7.2.8). Catalysed by acetylglutamate kinase: argB (LDO52_11020).
  N-Acetyl-L-glutamate 5-phosphate => N-Acetyl-L-glutamate 5-semialdehyde. N-Acetyl-L-glutamate 5-semialdehyde + Orthophosphate + NADP+ <=> N-Acetyl-L-glutamate 5-phosphate + NADPH + H+ (R03443, EC 1.2.1.38). Catalysed by N-acetyl-gamma-glutamyl-phosphate reductase: argC (LDO52_07905).
  L-Citrulline + L-Aspartate => N-(L-Arginino)succinate. ATP + L-Citrulline + L-Aspartate <=> AMP + Diphosphate + N-(L-Arginino)succinate (R01954, EC 6.3.4.5). Catalysed by argininosuccinate synthase: argG (LDO52_09685).
  2-Dehydro-3-deoxy-D-arabino-heptonate 7-phosphate => 3-Dehydroquinate. 2-Dehydro-3-deoxy-D-arabino-heptonate 7-phosphate <=> 3-Dehydroquinate + Orthophosphate (R03083, EC 4.2.3.4). Catalysed by 3-dehydroquinate synthase: aroB (LDO52_01410).
  L-Threonine => 2-Oxobutanoate. L-Threonine <=> 2-Oxobutanoate + Ammonia (R00996, EC 4.3.1.19). Catalysed by threonine dehydratase: ilvA (LDO52_07920).
  L-Methionine => S-Adenosyl-L-methionine. Orthophosphate + Diphosphate + S-Adenosyl-L-methionine <=> ATP + L-Methionine + H2O (R00177, EC 2.5.1.6). Catalysed by S-adenosylmethionine synthetase: metK (LDO52_08550).
  Chorismate => Anthranilate. Chorismate + Ammonia <=> Anthranilate + Pyruvate + H2O (R00985, EC 4.1.3.27). Catalysed by anthranilate synthase component I: trpE (LDO52_13100); anthranilate synthase component II: LDO52_09595.
  Chorismate => Anthranilate. Chorismate + L-Glutamine <=> Anthranilate + Pyruvate + L-Glutamate (R00986, EC 4.1.3.27). Catalysed by anthranilate synthase component I: trpE; anthranilate synthase component II: LDO52_09595.
  D-Ribulose 5-phosphate <=> D-Ribose 5-phosphate. D-Ribose 5-phosphate <=> D-Ribulose 5-phosphate (R01056, EC 5.3.1.6). Catalysed by ribose 5-phosphate isomerase A: rpiA (LDO52_07915).
  Phenylpyruvate => L-Phenylalanine. L-Phenylalanine + 2-Oxoglutarate <=> Phenylpyruvate + L-Glutamate (R00694, EC 2.6.1.9). Catalysed by histidinol-phosphate aminotransferase: hisC (LDO52_05040), hisC (LDO52_11460).
  3-(4-Hydroxyphenyl)pyruvate => L-Tyrosine. L-Tyrosine + 2-Oxoglutarate <=> 3-(4-Hydroxyphenyl)pyruvate + L-Glutamate (R00734, EC 2.6.1.9). Catalysed by histidinol-phosphate aminotransferase: hisC.
  L-Serine => O-Acetyl-L-serine. L-Serine + Acetyl-CoA <=> O-Acetyl-L-serine + CoA (R00586, EC 2.3.1.30). Catalysed by serine O-acetyltransferase: cysE (LDO52_08395).
  3-(Imidazol-4-yl)-2-oxopropyl phosphate => L-Histidinol phosphate. L-Histidinol phosphate + 2-Oxoglutarate <=> 3-(Imidazol-4-yl)-2-oxopropyl phosphate + L-Glutamate (R03243, EC 2.6.1.9). Catalysed by histidinol-phosphate aminotransferase: hisC.
  L-Glutamine => L-Glutamate. 2 L-Glutamate + NADP+ <=> L-Glutamine + 2-Oxoglutarate + NADPH + H+ (R00114, EC 1.4.1.13). Catalysed by glutamate synthase (NADPH) large chain: gltB (LDO52_01425).
  L-Serine => Pyruvate. L-Serine <=> Pyruvate + Ammonia (R00220, EC 4.3.1.19). Catalysed by threonine dehydratase: ilvA.

Modules complete in this genome:
  Isoleucine biosynthesis, threonine => 2-oxobutanoate => isoleucine (M00570)
